One subsystem of 1870991.0 (lanl/friendlyNets), a genome-scale metabolic model of Massilioclostridium coli: 16 reactions and 15 genes.
The model file names no subsystems; reactions are grouped by the subsystem or pathway that their identifiers have in BiGG, VMH, KEGG or MetaCyc, so a group may be only a fragment of its pathway.

1. ATP:L-aspartate 4-phosphotransferase, EC 2.7.2.4
   ATP + L-Aspartate <-> 4-Phospho-L-aspartate + ADP  (cytosol)
   Genes: WP_069988692.1

2. L-Aspartate-4-semialdehyde:NADP+ oxidoreductase (phosphorylating), EC 1.2.1.11
   NADPH + H+ + 4-Phospho-L-aspartate -> NADP + Phosphate + L-Aspartate4-semialdehyde  (cytosol)
   Genes: WP_270739876.1

3. L-Homoserine:NAD+ oxidoreductase, EC 1.1.1.3
   L-Homoserine + NAD <-> NADH + H+ + L-Aspartate4-semialdehyde  (cytosol)
   Genes: WP_270739083.1

4. L-Homoserine:NADP+ oxidoreductase, EC 1.1.1.3
   NADP + L-Homoserine <-> NADPH + H+ + L-Aspartate4-semialdehyde  (cytosol)
   Genes: WP_270739083.1

5. ATP:(R)-glycerate 3-phosphotransferase, EC 2.7.1.31
   Glycerate + ATP -> 3-Phosphoglycerate + ADP + H+  (cytosol)
   Genes: WP_270739710.1

6. 3-Phospho-D-glycerate:NAD+ 2-oxidoreductase, EC 1.1.1.95
   NAD + 3-Phosphoglycerate <-> 3-Phosphonooxypyruvate + NADH + H+  (cytosol)
   Genes: WP_270738906.1 or WP_270739965.1

7. 3-Phosphoserine:2-oxoglutarate aminotransferase, EC 2.6.1.52
   phosphoserine + 2-Oxoglutarate <-> L-Glutamate + 3-Phosphonooxypyruvate  (cytosol)
   Genes: WP_069987077.1

8. 5,10-Methylenetetrahydrofolate:glycine hydroxymethyltransferase, EC 2.1.2.1
   H2O + Glycine + 5-10-Methylenetetrahydrofolate <-> Tetrahydrofolate + L-Serine  (cytosol)
   Genes: WP_270740059.1

9. L-serine ammonia-lyase, EC 4.2.1.13, 4.3.1.17, 4.3.1.19
   L-Serine -> Pyruvate + NH3  (cytosol)
   Genes: WP_270739747.1

10. L-serine hydro-lyase [adding 1-C-(indol-3-yl)glycerol 3-phosphate; L-tryptophan and glyceraldehyde-3-phosphate-forming], EC 4.2.1.20
   L-Serine + Indoleglycerol phosphate -> H2O + L-Tryptophan + Glyceraldehyde3-phosphate  (cytosol)
   Genes: WP_069987927.1 and WP_069987930.1

11. ATP:L-homoserine O-phosphotransferase, EC 2.7.1.39
   ATP + L-Homoserine -> O-Phospho-L-homoserine + ADP + H+  (cytosol)
   Genes: WP_069988691.1

12. O-phospho-L-homoserine phosphate-lyase (adding water;L-threonine-forming), EC 4.2.3.1, 4.2.99.2
   H2O + O-Phospho-L-homoserine -> Phosphate + L-Threonine  (cytosol)
   Genes: WP_186996361.1

13. L-threonine ammonia-lyase (2-oxobutanoate-forming), EC 4.3.1.19
   L-Threonine -> 2-Oxobutyrate + NH3  (cytosol)
   Genes: WP_270739747.1

14. choline dehydrogenase, EC 1.1.1.1
   Choline + NAD <-> Betaine aldehyde + NADH + H+  (cytosol)
   Genes: WP_186996795.1 or WP_270739651.1

15. O-phospho-L-serine phosphohydrolase, EC 3.1.3.3
   H2O + phosphoserine -> Phosphate + L-Serine  (cytosol)

16. Succinyl-CoA:glycine C-succinyl-transferase(decarboxylating), EC 2.3.1.37
   Glycine + H+ + Succinyl-CoA -> CoA + CO2 + 5-Aminolevulinate  (cytosol)

Subsystem: Glycine, serine and threonine metabolism